Path2Models BMID000000142568: Terpenoid backbone biosynthesis
Organism: Bacillus sp. JS
17 reactions and 15 genes.
The model assigns no subsystems; reactions are grouped by the KEGG pathway of their KEGG reaction, so a group may be only a fragment of its pathway. Arrows are two-way because the pipeline did not curate directions.

- CoA + acetoacetyl-CoA(4-) ⇌ 2 acetyl-CoA(4-) in the intracellular. Acetyl-CoA:acetyl-CoA C-acetyltransferase (EC 2.3.1.16, 2.3.1.9), encoded by MY9_1137 or MY9_2435.
- H(+) + pyruvate + D-glyceraldehyde 3-phosphate ⇌ CO(2) + 1-deoxy-D-xylulose 5-phosphate(2-) in the intracellular. 1-Deoxy-D-xylulose-5-phosphate pyruvate-lyase (carboxylating) (EC 2.2.1.7), encoded by MY9_2448.
- H(+) + NADPH + 1-deoxy-D-xylulose 5-phosphate(2-) ⇌ 2-C-methyl-D-erythritol 4-phosphate(2-) + NADP(+) in the intracellular. 1-Deoxy-D-xylulose-5-phosphate isomeroreductase (EC 1.1.1.267), encoded by MY9_1802.
- H(+) + diphosphate(3-) + 4-CDP-2-C-methyl-D-erythritol(2-) ⇌ H(+) + 2-C-methyl-D-erythritol 4-phosphate(2-) + CTP(3-) in the intracellular. CTP: 2-C-Methyl-D-erythritol 4-phosphate cytidylyltransferase (EC 2.7.7.60), encoded by MY9_0089 or MY9_3630.
- Dimethylallyl diphosphate + H2O + NADP(+) ⇌ H(+) + NADPH + 1-hydroxy-2-methyl-2-(E)-butenyl 4-diphosphate in the intracellular. dimethyallyl diphosphate:NADP+ oxidoreductase (EC 1.17.1.2), encoded by MY9_2539.
- H(+) + 2-C-methyl-D-erythritol 2,4-cyclic diphosphate(2-) + 2 reduced ferredoxin ⇌ 2 oxidized ferredoxin + H2O + 1-hydroxy-2-methyl-2-(E)-butenyl 4-diphosphate in the intracellular. (E)-4-hydroxy-3-methylbut-2-en-1-yl-diphosphate:oxidized ferredoxin oxidoreductase (hydrating) (EC 1.17.7.1), encoded by MY9_2530.
- Dimethylallyl diphosphate + H2O + NAD(+) ⇌ H(+) + NADH(2-) + 1-hydroxy-2-methyl-2-(E)-butenyl 4-diphosphate in the intracellular. R08210 (EC 1.17.1.2), encoded by MY9_2539.
- H2O + NADP(+) + Isopentenyl diphosphate ⇌ H(+) + NADPH + 1-hydroxy-2-methyl-2-(E)-butenyl 4-diphosphate in the intracellular. isopentenyl-diphosphate:NAD(P)+ oxidoreductase (EC 1.17.1.2), encoded by MY9_2539.
- H2O + NAD(+) + Isopentenyl diphosphate ⇌ H(+) + NADH(2-) + 1-hydroxy-2-methyl-2-(E)-butenyl 4-diphosphate in the intracellular. isopentenyl-diphosphate:NAD+ oxidoreductase (EC 1.17.1.2), encoded by MY9_2539.
- H(+) + 4-CDP-2-C-methyl-D-erythritol 2-phosphate + ADP ⇌ 4-CDP-2-C-methyl-D-erythritol(2-) + ATP in the intracellular. ATP:4-(Cytidine 5'-diphospho)-2-C-methyl-D-erythritol 2-phosphotransferase (EC 2.7.1.148), encoded by MY9_0045.
- 4-CDP-2-C-methyl-D-erythritol 2-phosphate ⇌ 2-C-methyl-D-erythritol 2,4-cyclic diphosphate(2-) + CMP in the intracellular. 2-Phospho-4-(cytidine 5'-diphospho)-2-C-methyl-D-erythritol CMP-lyase (cyclizing) (EC 4.6.1.12), encoded by MY9_0090.
- Dimethylallyl diphosphate ⇌ Isopentenyl diphosphate in the intracellular. Isopentenyl-diphosphate delta3-delta2-isomerase (EC 5.3.3.2), encoded by MY9_2297.
- Dimethylallyl diphosphate + Isopentenyl diphosphate ⇌ Geranyl diphosphate + diphosphate(3-) in the intracellular. GPPSYN-RXN (EC 2.5.1.1, 2.5.1.10, 2.5.1.29), encoded by MY9_2450.
- Geranyl diphosphate + Isopentenyl diphosphate ⇌ diphosphate(3-) + Farnesyl diphosphate in the intracellular. Geranyl-diphosphate:isopentenyl-diphosphate geranyltrans-transferase (EC 2.5.1.1, 2.5.1.10, 2.5.1.29), encoded by MY9_2450.
- Farnesyl diphosphate + 8 Isopentenyl diphosphate ⇌ 8 diphosphate(3-) + Undecaprenyl diphosphate in the intracellular. (2E,6E)-farnesyl-diphosphate:isopentenyl-diphosphate cistransferase (adding 8 isopentenyl units) (EC 2.5.1.31), encoded by MY9_1800.
- Farnesyl diphosphate + Isopentenyl diphosphate ⇌ diphosphate(3-) + Geranylgeranyl diphosphate in the intracellular. trans,trans-Farnesyl-diphosphate:isopentenyl-diphosphate farnesyltranstransferase (EC 2.5.1.29), encoded by MY9_2450.
- Farnesyl diphosphate + 4 Isopentenyl diphosphate ⇌ 4 diphosphate(3-) + all-trans-Heptaprenyl diphosphate in the intracellular. (2E,6E)-farnesyl-diphosphate:isopentenyl-diphosphate farnesyltranstransferase (adding 4 isopentenyl units) (EC 2.5.1.30), encoded by MY9_2281 or MY9_2283.

Genes: MY9_1137, MY9_2435, MY9_2448, MY9_1802, MY9_0089, MY9_3630, MY9_0045, MY9_0090, MY9_2530, MY9_2539, MY9_2297, MY9_2450, MY9_1800, MY9_2281, MY9_2283